ModelinRefCondition_g3p (SystemsBioinformatics/cbmpy): Threonine and Lysine Metabolism
Organism: an organism or community that the file does not name
10 reactions.
The model file names no subsystems; reactions are grouped by the subsystem or pathway that their identifiers have in BiGG, VMH, KEGG or MetaCyc, so a group may be only a fragment of its pathway.

- ATP + L-Homoserine → ADP + H+ + O-Phospho-L-homoserine in the cytosol. homoserine kinase (EC 2.7.1.39), no gene assigned.
- H2O + O-Phospho-L-homoserine → Phosphate + L-Threonine in the cytosol. threonine synthase (EC 4.2.3.1), no gene assigned.
- H2O + N-Succinyl-LL-2,6-diaminoheptanedioate → LL-2,6-Diaminoheptanedioate + Succinate in the cytosol. succinyl-diaminopimelate desuccinylase (EC 3.5.1.18), no gene assigned.
- LL-2,6-Diaminoheptanedioate ⇌ meso-2,6-Diaminoheptanedioate in the cytosol. diaminopimelate epimerase (EC 5.1.1.7), no gene assigned.
- H+ + meso-2,6-Diaminoheptanedioate → CO2 + L-Lysine in the cytosol. diaminopimelate decarboxylase (EC 4.1.1.20), no gene assigned.
- H+ + L-Lysine → CO2 + 1,5-Diaminopentane in the cytosol. lysine decarboxylase (EC 4.1.1.18), no gene assigned.
- 2-Oxoglutarate + N-Succinyl-LL-2,6-diaminoheptanedioate ⇌ L-Glutamate + N-Succinyl-2-L-amino-6-oxoheptanedioate in the cytosol. succinyldiaminopimelate transaminase (EC 2.6.1.17), no gene assigned.
- Pyruvate + L-Aspartate 4-semialdehyde → H+ + 2 H2O + 2,3-Dihydrodipicolinate in the cytosol. dihydrodipicolinate synthase, no gene assigned.
- H+ + NADPH + 2,3-Dihydrodipicolinate → NADP+ + 2,3,4,5-Tetrahydrodipicolinate in the cytosol. dihydrodipicolinate reductase (NADPH) (EC 1.3.1.26), no gene assigned.
- H2O + 2,3,4,5-Tetrahydrodipicolinate + Succinyl-CoA → CoA + N-Succinyl-2-L-amino-6-oxoheptanedioate in the cytosol. tetrahydrodipicolinate succinylase (EC 2.3.1.117), no gene assigned.